One subsystem of Antarctobacter_heliothermus (AuReMe/HoloInteract), a genome-scale metabolic model of Antarctobacter heliothermus: 3 reactions and 5 genes.
The model file names no subsystems; reactions are grouped by the subsystem or pathway that their identifiers have in BiGG, VMH, KEGG or MetaCyc, so a group may be only a fragment of its pathway.

- L-2,4-diaminobutanoate + acetyl-CoA <=> H+ + (2S)-4-acetamido-2-aminobutanoate + coenzyme A in the cytosol. L-2,4-diaminobutyrate acetyltransferase, encoded by BSI__Pflu_U_BE1__k141_56212_14.
- (2S)-4-acetamido-2-aminobutanoate <=> ectoine + H2O in the cytosol. Ectoine hydro-lyase, encoded by (BSI__Pflu_U_BE1__k141_85918_12) or (BSI__Pflu_U_BE1__k141_56212_16).
- L-2,4-diaminobutanoate + 2-oxoglutarate <=> L-aspartate 4-semialdehyde + L-glutamate in the cytosol. L-2,4-diaminobutyrate:2-oxoglutarate 4-aminotransferase, encoded by (BSI__Pflu_U_BE1__k141_56212_15) or (BSI__Pflu_U_BE1__k141_48381_3).

Genes: BSI__Pflu_U_BE1__k141_56212_14, BSI__Pflu_U_BE1__k141_85918_12, BSI__Pflu_U_BE1__k141_56212_16, BSI__Pflu_U_BE1__k141_56212_15, BSI__Pflu_U_BE1__k141_48381_3

Subsystem: ectoine biosynthesis